One subsystem of Citrobacter_youngae_Metacyc (JunGeng/Microbiota-D3), a genome-scale metabolic model of Citrobacter youngae: 7 reactions and 10 genes.

- hydrogencarbonate + H+ <=> CO2 + H2O in the system. carbonic anhydrase;carbonate dehydratase;beta-carbonic anhydrase (EC 4.2.1.1), encoded by QRZ63_RS16900 [WP_005122990.1]. PMID 2433278.
- 2 acetyl-CoA <=> acetoacetyl-CoA + CoA in the system. acetyl-CoA C-acetyltransferase;acetoacetyl-CoA thiolase;acetyl-CoA acetyltransferase;acetoacetyl-CoA beta-ketothiolase (EC 2.3.1.9), encoded by WP_003033912.1 or QRZ63_RS10900 [WP_048211656.1] or WP_124021793.1.
- acryloyl-CoA + NADPH + H+ => NADP+ + propanoyl-CoA in the system. acrylyl-CoA reductase (EC 1.3.1.84), encoded by WP_124022051.1.
- 3-oxopropanoate + NADPH + H+ => 3-hydroxypropanoate + NADP+ in the system. malonic semialdehyde reductase;malonate semialdehyde reductase;3-hydroxypropionate:NADP+ oxidoreductase (EC 1.1.1.298), encoded by WP_048211705.1.
- (R)-methylmalonyl-CoA <=> succinyl-CoA in the system. methylmalonyl-CoA mutase (EC 5.4.99.2), encoded by WP_124020898.1.
- acetyl-CoA + a [BCCP dimer]-N6-carboxybiotinyl-L-lysine => malonyl-CoA + a [BCCP dimer]-N6-biotinyl-L-lysine in the system. acetyl-CoA carboxyltransferase;acetyl-CoA carboxylase;acetyl-CoA carboxytransferase;acetyl/propionyl-coa carboxylase alpha chain;Biotin carboxylase;acetyl CoA carboxytransferase (EC 2.1.3.15), encoded by accA [WP_061067282.1] or WP_115601722.1.
- ATP + hydrogencarbonate + a [BCCP dimer]-N6-biotinyl-L-lysine => ADP + H+ + phosphate + a [BCCP dimer]-N6-carboxybiotinyl-L-lysine in the system. biotin carboxylase;Biotin carboxylase (EC 6.3.4.14), encoded by accC [WP_003025213.1].

Subsystem: 3-hydroxypropanoate/4-hydroxybutanate cycle